Cardiolipin Biosynthesis CL(a-13:0/a-25:0/i-18:0/i-17:0) (SMP0045161, PW046065)

Organism: Homo sapiens
Category: Disease

Description
Cardiolipin (CL) is an important component of the inner mitochondrial membrane where it constitutes about 20% of the total lipid composition. It is essential for the optimal function of numerous enzymes that are involved in mitochondrial energy metabolism. (Wikipedia) Cardiolipin biosynthesis occurs mainly in the mitochondria, but there also exists an alternative synthesis route for CDP-diacylglycerol that takes place in the endoplasmic reticulum. This second route may supplement this pathway. All membrane-localized enzymes are coloured dark green in the image. First, dihydroxyacetone phosphate (or glycerone phosphate) from glycolysis is used by the cytosolic enzyme glycerol-3-phosphate dehydrogenase [NAD(+)] to synthesize sn-glycerol 3-phosphate. Second, the mitochondrial outer membrane enzyme glycerol-3-phosphate acyltransferase esterifies an acyl-group to the sn-1 position of sn-glycerol 3-phosphate to form 1-acyl-sn-glycerol 3-phosphate (lysophosphatidic acid or LPA). Third, the enzyme 1-acyl-sn-glycerol-3-phosphate acyltransferase converts LPA into phosphatidic acid (PA or 1,2-diacyl-sn-glycerol 3-phosphate) by esterifying an acyl-group to the sn-2 position of the glycerol backbone. PA is then transferred to the inner mitochondrial membrane to continue cardiolipin synthesis. Fourth, magnesium-dependent phosphatidate cytidylyltransferase catalyzes the conversion of PA into CDP-diacylglycerol. Fifth, CDP-diacylglycerol--glycerol-3-phosphate 3-phosphatidyltransferase synthesizes phosphatidylglycerophosphate (PGP). Sixth, phosphatidylglycerophosphatase and protein-tyrosine phosphatase dephosphorylates PGP to form phosphatidylglycerol (PG). Last, cardiolipin synthase catalyzes the synthesis of cardiolipin by transferring a phosphatidyl group from a second CDP-diacylglycerol to PG. It requires a divalent metal cation cofactor. Newly synthesized cardiolipins undergo remodeling, a process carried out by the enzyme tafazzin. A mutated tafazzin gene disrupts this post-synthetic remodeling and causes Barth syndrome (BTHS), an X-linked human disease (PMID: 16973164). BTHS patients seem to lack acyl specificity and consequently, many potential cardiolipin species can exist (PMID: 16226238).

Proteins
Phosphatidate cytidylyltransferase 2 (CDS2, O95674); Cardiolipin synthase (CRLS1, Q9UJA2); CDP-diacylglycerol--glycerol-3-phosphate 3-phosphatidyltransferase, mitochondrial (PGS1, Q32NB8); Glycerol-3-phosphate acyltransferase 1, mitochondrial (GPAM, Q9HCL2); Glycerol-3-phosphate dehydrogenase [NAD(+)], cytoplasmic (GPD1, P21695); Phosphatidylglycerophosphatase and protein-tyrosine phosphatase 1 (PTPMT1, Q8WUK0); 1-acyl-sn-glycerol-3-phosphate acyltransferase epsilon (AGPAT5, Q9NUQ2)

Metabolites
Anteisopentacosanoyl-CoA; Anteisotridecanoyl-CoA; CDP-DG(a-13:0/a-25:0); CDP-DG(i-18:0/i-17:0); CL(a-13:0/a-25:0/i-18:0/i-17:0); Coenzyme A; Cytidine monophosphate; Cytidine triphosphate; Dihydroxyacetone phosphate; Glycerol 3-phosphate; Hydrogen Ion; LPA(a-13:0/0:0); NAD; NADH; PA(a-13:0/a-25:0); PG(a-13:0/a-25:0); PGP(a-13:0/a-25:0); Phosphate; Pyrophosphate; Water

Steps
1. NADH + Dihydroxyacetone phosphate + Hydrogen Ion => NAD + Glycerol 3-phosphate; catalyst: Glycerol-3-phosphate dehydrogenase [NAD(+)], cytoplasmic (GPD1)
2. Anteisotridecanoyl-CoA + Glycerol 3-phosphate => Coenzyme A + LPA(a-13:0/0:0); catalyst: Glycerol-3-phosphate acyltransferase 1, mitochondrial (GPAM)
3. Anteisopentacosanoyl-CoA + LPA(a-13:0/0:0) => Coenzyme A + PA(a-13:0/a-25:0); catalyst: 1-acyl-sn-glycerol-3-phosphate acyltransferase epsilon (AGPAT5)
4. Cytidine triphosphate + PA(a-13:0/a-25:0) => CDP-DG(a-13:0/a-25:0) + Pyrophosphate; catalyst: Phosphatidate cytidylyltransferase 2 (CDS2); EC 2.7.7.41
5. CDP-DG(a-13:0/a-25:0) + Glycerol 3-phosphate => PGP(a-13:0/a-25:0) + Cytidine monophosphate; catalyst: CDP-diacylglycerol--glycerol-3-phosphate 3-phosphatidyltransferase, mitochondrial (PGS1); EC 2.7.8.5
6. PGP(a-13:0/a-25:0) + Water => PG(a-13:0/a-25:0) + Phosphate; catalyst: Phosphatidylglycerophosphatase and protein-tyrosine phosphatase 1 (PTPMT1)
7. PG(a-13:0/a-25:0) + CDP-DG(i-18:0/i-17:0) => Cytidine monophosphate + CL(a-13:0/a-25:0/i-18:0/i-17:0); catalyst: Cardiolipin synthase (CRLS1)

Linked pathways
Glycolysis via Dihydroxyacetone phosphate

References
PMID 16678169, PMID 21173190, PMID 22409430, PMID 18238778, PMID 16460752, PMID 24549054, PMID 7772607, PMID 14702039, PMID 17974005